One subsystem of filtered-Reactions.tbl (DriesClose/Validation-PaRMMoSaHN), a genome-scale metabolic model of an organism or community that the file does not name: 3 reactions and 1 gene.

1. ATP:D-glucose 6-phosphotransferase, EC 2.7.1.1, 2.7.1.2
   D-Glucose + ATP -> H+ + ADP + D-glucose-6-phosphate  (cytosol)
   Genes: KDHFCO_11945
   KEGG R00299; MetaNetX MNXR100612

2. ATP:beta-D-glucose 6-phosphotransferase, EC 2.7.1.1, 2.7.1.2
   beta-D-Glucose + ATP -> H+ + ADP + beta-D-Glucose 6-phosphate  (cytosol)
   Genes: KDHFCO_11945
   KEGG R01600; MetaNetX MNXR107081

3. ATP:alpha-D-glucose 6-phosphotransferase, EC 2.7.1.1, 2.7.1.2
   ATP + ALPHA-D-GLUCOSE -> H+ + ADP + 6-O-phosphonato-alpha-D-glucopyranose  (cytosol)
   Genes: KDHFCO_11945

Subsystem: glucose and glucose-1-phosphate degradation